One subsystem of AGORA 1.03 Yersinia bercovieri ATCC 43970, a genome-scale metabolic model of Yersinia bercovieri ATCC 43970: 15 reactions and 17 genes.

1. arabinose-5-phosphate isomerase, EC 5.3.1.13
   D-ribulose 5-phosphate(2-) <=> D-Arabinose 5-phosphate  (cytosol)
   Genes: g.1013.peg.1096

2. L-arabinose isomerase, EC 5.3.1.4, 5.3.1.5
   L-arabinose <=> L-Ribulose  (cytosol)
   Genes: g.1013.peg.2252 or (g.1013.peg.3559 or g.1013.peg.2270)

3. D ribose aldose ketose isomerase
   D-ribose <=> D-ribulose  (cytosol)
   Genes: g.1013.peg.3052

4. glucuronate isomerase (D-glucuronate), EC 5.3.1.12
   D-glucuronate <=> D-Fructuronate  (cytosol)
   Genes: g.1013.peg.1782

5. Mannonate oxidoreductase, EC 1.1.1.57
   D-Mannonate + NAD+ <=> D-Fructuronate + H+ + NADH  (cytosol)
   Genes: g.1013.peg.170

6. glucuronate isomerase (D-galacturonate), EC 5.3.1.12
   D-Galacturonate <=> D-Tagaturonate  (cytosol)
   Genes: g.1013.peg.1782

7. tagaturonate reductase, EC 1.1.1.58
   D-Altronate + NAD+ <=> H+ + NADH + D-Tagaturonate  (cytosol)
   Genes: g.1013.peg.1150

8. lacaldehyde reductase (R-propane-1,2-diol forming), EC 1.1.1.77
   H+ + (R)-lactaldehyde + NADH <=> (R)-propane-1,2-diol + NAD+  (cytosol)
   Genes: g.1013.peg.72

9. Lacaldehyde reductase (R-propane-1,2-diol forming), NADPH
   H+ + (R)-lactaldehyde + NADPH <=> (R)-propane-1,2-diol + NADP+  (cytosol)
   Genes: g.1013.peg.3145

10. D-mannonate hydrolyase, EC 4.2.1.8
   D-Mannonate => 2-Dehydro-3-deoxy-D-gluconate + H2O  (cytosol)
   Genes: g.1013.peg.809

11. ATP:D-ribulose-5-phosphate 1-phosphotransferase
   ATP + D-ribulose 5-phosphate(2-) <=> ADP + H+ + D-Ribulose 1,5-bisphosphate  (cytosol)
   Genes: g.1013.peg.3400

12. L-ribulose-5-phosphate 3-epimerase
   L-Ribulose 5-phosphate <=> L-Xylulose 5-phosphate  (cytosol)
   Genes: 349968.3.peg.1607

13. L-ribulose-phosphate 4-epimerase, EC 5.1.3.4
   L-Ribulose 5-phosphate <=> D-xylulose 5-phosphate(2-)  (cytosol)
   Genes: g.1013.peg.2725

14. UDPglucoseNAD+ oxidoreductase
   H2O + 2 NAD+ + UDPglucose <=> 3 H+ + 2 NADH + UDP-D-glucuronate  (cytosol)
   Genes: g.1013.peg.2554

15. xylose isomerase, EC 5.3.1.5
   aldehydo-D-xylose <=> D-xylulose  (cytosol)
   Genes: g.1013.peg.609 or g.1013.peg.1515

Subsystem: Pentose and glucuronate interconversions